C5-Branched dibasic acid metabolism in Nocardia nova
Subsystem of 37330.24 (emmamglass/ProbioticsAndWomensHealth), a genome-scale metabolic model of Nocardia nova. It holds 4 reactions and 11 genes.
The model file names no subsystems; reactions are grouped by the subsystem or pathway that their identifiers have in BiGG, VMH, KEGG or MetaCyc, so a group may be only a fragment of its pathway.
Gene identifiers with a prefix, such as rca:Rcas_0910, appear to be sequence matches in KEGG and can belong to other species.

1. Succinyl-CoA:citramalate CoA-transferase, EC 2.8.3.7
   S-Citramalate + Succinyl-CoA <=> L-Citramalyl-CoA + Succinate  (cytosol)
   Genes: rca:Rcas_0910 or psin:CAK95_10205 or rop:ROP_71070 or rrs:RoseRS_4175 or nno:NONO_c43090 or rhm:B5V46_07920 or goq:ACH46_00580

2. Succinyl-CoA:citramalate CoA-transferase, EC 2.8.3.20, 2.8.3.7
   Itaconate + Succinyl-CoA <=> Itaconyl-CoA + Succinate  (cytosol)
   Genes: psin:CAK95_10205 or rop:ROP_71070 or nno:NONO_c43090 or rhm:B5V46_07920 or goq:ACH46_00580

3. (3S)-Citramalyl-Coa Hydro-Lyase (Itaconyl-Coa-Forming), EC 4.2.1.56
   L-Citramalyl-CoA <=> H2O + Itaconyl-CoA  (cytosol)
   Genes: moy:CVS54_01932 or elq:Ga0102493_11612

4. Itaconate--CoA ligase (ADP-forming), EC 6.2.1.5
   ATP + CoA + Itaconate <=> ADP + Phosphate + Itaconyl-CoA  (cytosol)
   Genes: nno:NONO_c68010 or nno:NONO_c68000

Genes: rca:Rcas_0910, psin:CAK95_10205, rop:ROP_71070, rrs:RoseRS_4175, nno:NONO_c43090, rhm:B5V46_07920, goq:ACH46_00580, moy:CVS54_01932, elq:Ga0102493_11612, nno:NONO_c68010, nno:NONO_c68000